Pathway: Cyanoamino acid metabolism - Streptomyces noursei NK660
KEGG pathway salu00460
Organism: Streptomyces noursei NK660 (Prokaryotes > Bacteria > Actinomycetota > Streptomyces)
Derived from the reference map by orthology, which does not show that the pathway is active here.
Class: Metabolism > Metabolism of other amino acids

Reactions:
3-Cyano-L-alanine => gamma-Glutamyl-beta-cyanoalanine. 3-Cyano-L-alanine + L-Glutamate <=> gamma-Glutamyl-beta-cyanoalanine + H2O (R03970, EC 2.3.2.2). Catalysed by gamma-glutamyltranspeptidase / glutathione hydrolase: DC74_6451, DC74_6470.
3-Aminopropiononitrile => gamma-Glutamyl-beta-aminopropiononitrile. 3-Aminopropiononitrile + L-Glutamate <=> gamma-Glutamyl-beta-aminopropiononitrile + H2O (R03971, EC 2.3.2.2). Catalysed by gamma-glutamyltranspeptidase / glutathione hydrolase: DC74_6451, DC74_6470.
Dhurrin => (S)-4-Hydroxymandelonitrile. Dhurrin + H2O <=> (S)-4-Hydroxymandelonitrile + beta-D-Glucose (R10035, EC 3.2.1.21). Catalysed by beta-glucosidase: DC74_6992, DC74_2885; beta-glucosidase: DC74_3064.
Glycine <=> L-Serine. 5,10-Methylenetetrahydrofolate + Glycine + H2O <=> Tetrahydrofolate + L-Serine (R00945, EC 2.1.2.1). Catalysed by glycine hydroxymethyltransferase: DC74_5030, DC74_5476, DC74_5595.
Prunasin => Mandelonitrile. Prunasin + H2O <=> Mandelonitrile + D-Glucose (R02558, EC 3.2.1.21). Catalysed by beta-glucosidase: DC74_6992, DC74_2885; beta-glucosidase: DC74_3064.
Amygdalin => Prunasin. Prunasin + D-Glucose <=> Amygdalin + H2O (R02985, EC 3.2.1.21). Catalysed by beta-glucosidase: DC74_6992, DC74_2885; beta-glucosidase: DC74_3064.
Lotaustralin => (2R)-2-Hydroxy-2-methylbutanenitrile. Lotaustralin + H2O <=> (2R)-2-Hydroxy-2-methylbutanenitrile + beta-D-Glucose (R10039, EC 3.2.1.21). Catalysed by beta-glucosidase: DC74_6992, DC74_2885; beta-glucosidase: DC74_3064.
Linamarin => Acetone cyanohydrin. Linamarin + H2O <=> Acetone cyanohydrin + beta-D-Glucose (R10040, EC 3.2.1.21). Catalysed by beta-glucosidase: DC74_6992, DC74_2885; beta-glucosidase: DC74_3064.
